# De Novo Triacylglycerol Biosynthesis TG(a-25:0/14:0/15:0) (SMP0103399, PW104439)

Organism: Mus musculus
Category: Metabolic
Propagated by homology from PW039730

## Reactions
1. NADH + Dihydroxyacetone phosphate + Hydrogen Ion => NAD + Glycerol 3-phosphate; enzyme: Glycerol-3-phosphate dehydrogenase [NAD(+)], cytoplasmic (Gpd1)
2. Anteisopentacosanoyl-CoA + Glycerol 3-phosphate => Coenzyme A + LPA(a-25:0/0:0); enzyme: Glycerol-3-phosphate acyltransferase 1, mitochondrial (Gpam)
3. Transport: LPA(a-25:0/0:0) [Mitochondrial Outer Membrane] => LPA(a-25:0/0:0) [Endoplasmic Reticulum Membrane]
4. LPA(a-25:0/0:0) + Tetradecanoyl-CoA => Coenzyme A + PA(a-25:0/14:0); enzyme: 1-acyl-sn-glycerol-3-phosphate acyltransferase beta (Agpat2)
5. Water + PA(a-25:0/14:0) => DG(a-25:0/14:0/0:0) + Phosphate; enzyme: Phosphatidate phosphatase LPIN1 (Lpin1)
6. Pentadecanoyl-CoA + DG(a-25:0/14:0/0:0) => Coenzyme A + TG(a-25:0/14:0/15:0); enzyme: Diacylglycerol O-acyltransferase 1 (Dgat1)

## Linked pathways
Glycolysis via Dihydroxyacetone phosphate

## Proteins
Diacylglycerol O-acyltransferase 1 (Dgat1, Q9Z2A7); Glycerol-3-phosphate acyltransferase 1, mitochondrial (Gpam, Q61586); Phosphatidate phosphatase LPIN1 (Lpin1, Q91ZP3); 1-acyl-sn-glycerol-3-phosphate acyltransferase beta (Agpat2, Q8K3K7); Glycerol-3-phosphate dehydrogenase [NAD(+)], cytoplasmic (Gpd1, P13707)

## Metabolites
Anteisopentacosanoyl-CoA; Coenzyme A; DG(a-25:0/14:0/0:0); Dihydroxyacetone phosphate; Glycerol 3-phosphate; Hydrogen Ion; LPA(a-25:0/0:0); NAD; NADH; PA(a-25:0/14:0); Pentadecanoyl-CoA; Phosphate; TG(a-25:0/14:0/15:0); Tetradecanoyl-CoA; Water

## Description
A triglyceride (TG, triacylglycerol, TAG, or triacylglyceride) is an ester derived from glycerol and three fatty acids. Triglycerides are the main constituents of body fat in humans and other animals, as well as vegetable fat. They are also present in the blood to enable the bidirectional transference of adipose fat and blood glucose from the liver, and are a major component of human skin oils (Wikipedia). De novo biosynthesis of triglycerides is also known as the phosphatidic acid pathway, and it is mainly associated with the liver and adipose tissue. All membrane-localized enzymes are coloured dark green in the image. First, dihydroxyacetone phosphate (or glycerone phosphate) from glycolysis is used by the cytosolic enzyme glycerol-3-phosphate dehydrogenase [NAD(+)] to synthesize sn-glycerol 3-phosphate. Second, the mitochondrial outer membrane enzyme glycerol-3-phosphate acyltransferase esterifies an acyl-group to the sn-1 position of sn-glycerol 3-phosphate to form 1-acyl-sn-glycerol 3-phosphate (lysophosphatidic acid or LPA). The next three steps are localized to the endoplasmic reticulum membrane. The enzyme 1-acyl-sn-glycerol-3-phosphate acyltransferase converts LPA into phosphatidic acid (1,2-diacyl-sn-glycerol 3-phosphate) by esterifying an acyl-group to the sn-2 position of the glycerol backbone. Next, magnesium-dependent phosphatidate phosphatase catalyzes the conversion of phosphatidic acid into diacylglycerol. Last, the enzyme diacylglycerol O-acyltransferase synthesizes triacylglycerol from diacylglycerol and a fatty acyl-CoA.

## References
PMID 8944226